ph1_transposed_filled_constrained (YahyaFarooqi/AntiGEM): Lipids
Organism: Bacillus subtilis subsp. subtilis str. 168
28 reactions and 21 genes.
The model file names no subsystems; reactions are grouped by the subsystem or pathway that their identifiers have in BiGG, VMH, KEGG or MetaCyc, so a group may be only a fragment of its pathway.

- Acetoacetyl-CoA + H+ + Nicotinamide adenine dinucleotide - reduced -> S 3 Hydroxybutyryl CoA + Nicotinamide adenine dinucleotide in the cytosol. 3 hydroxyacyl CoA dehydrogenase  acetoacetyl CoA (EC 1.1.1.35), encoded by fadN [BSU32840] or mmgB [BSU24160].
- S 3 Hydroxybutyryl CoA -> Crotonoyl-CoA + H2O in the cytosol. 3 hydroxyacyl CoA dehydratase  3 hydroxybutanoyl CoA (EC 4.2.1.150, 4.2.1.17, 4.2.1.55), encoded by ldeF [BSU18220] or fadB [BSU28540].
- 2-Methylprop-2-enoyl-CoA + H2O + H+ -> S 3 Hydroxyisobutyryl CoA in the cytosol. Enoyl CoA hydratase  bacterial (EC 4.2.1.17), encoded by ldeF [BSU18220] or fadB [BSU28540].
- (S)-3-Hydroxydodecanoyl-CoA -> H2O + Trans Dodec 2 enoyl CoA in the cytosol. 3 hydroxyacyl CoA dehydratase  3 hydroxydodecanoyl CoA (EC 4.2.1.17, 4.2.1.74), encoded by fadB [BSU28540] or ldeF [BSU18220].
- H+ + Nicotinamide adenine dinucleotide - reduced + Trans Dodec 2 enoyl CoA -> Dodecanoyl CoA n C120CoA + Nicotinamide adenine dinucleotide in the cytosol. Acyl CoA dehydrogenase  dodecanoyl CoA, encoded by mmgC [BSU24150] or acdA [BSU37170].
- Acetyl-CoA + Dodecanoyl CoA n C120CoA -> 3-Oxotetradecanoyl-CoA + Coenzyme A in the cytosol. Acetyl CoA C acyltransferase  dodecanoyl CoA, encoded by fadA [BSU32830].
- ATP + Coenzyme A + Fatty acid (Iso-C14:0) -> AMP + Iso C140 CoA + Diphosphate in the cytosol. Fatty acid  CoA ligase  Iso C140, encoded by ldeI [BSU18250] or yhfT [BSU10360] or lcfA [BSU28560] or lcfB [BSU10270].
- 0.01 1 Acyl sn glycerol 3 phsophate + 0.07 Iso C170 CoA + 0.17 Anteiso C170 CoA + 0.01 Iso C140 CoA + 0.2 Iso C150 CoA + 0.34 Anteiso C150 CoA + 0.05 Iso C160 CoA + 0.1 Palmitoyl-CoA (n-C16:0CoA) + 0.03 Stearyl CoA n C180CoA + 0.03 Tetradecanoyl-CoA (n-C14:0CoA) -> 0.01 1 2 diacyl sn glycerol 3 phosphate + Coenzyme A in the cytosol. 1 acylglycerol 3 phosphate O acyltransferase, encoded by plsC [BSU09540].
- 0.01 1 2 diacyl sn glycerol 3 phosphate + H2O -> 0.01 1 2 diacylglycerol + Phosphate in the cytosol. Phosphatidic acid phosphatase, no gene assigned.
- 0.01 1 2 diacylglycerol + UDPglucose -> H+ + 0.01 Monoglucosyl 1 2 diacylglycerol + UDP in the cytosol. UDP glucosyltransferase  monoglucosyl, encoded by ugtP [BSU21920].
- 0.01 1 2 diacylglycerol + 3 UDPglucose -> 3 H+ + 0.01 Triglucosyl 1 2 diacylglycerol + 3 UDP in the cytosol. UDP glucosyltransferase  triglucosyl, encoded by ugtP [BSU21920].
- 0.01 1 2 diacylglycerol + 2 UDPglucose -> 0.01 Diglucosyl 1 2 diacylglycerol + 2 H+ + 2 UDP in the cytosol. UDP glucosyltransferase  diglucosyl, encoded by ugtP [BSU21920].
- 0.01 1 2 diacyl sn glycerol 3 phosphate + CTP + H+ -> 0.01 CDPdiacylglycerol B subtilis + Diphosphate in the cytosol. Phosphatidate cytidylyltransferase, encoded by cdsA [BSU16540].
- 0.01 CDPdiacylglycerol B subtilis + Glycerol 3-phosphate -> CMP + H+ + 0.01 Phosphatidylglycerophosphate B subtilis in the cytosol. CDPdiacylglycerolsn glycerol 3 phosphate 3 phosphatidyltransferase, encoded by pgsA [BSU16920].
- H2O + 0.01 Phosphatidylglycerophosphate B subtilis -> 0.01 Phosphatidylglycerol B subtils + Phosphate in the cytosol. Phosphatidylglycerophosphate phosphohydrolase, no gene assigned.
- 0.02 Phosphatidylglycerol B subtils -> 0.01 Cardiolipin B subtilis + Glycerol in the cytosol. Cardiolipin synthase, encoded by clsB [BSU37190] or clsC [BSU37240] or clsA [BSU36590].
- ATP + L-Lysine + 0.01 Phosphatidylglycerol B subtils -> AMP + H+ + 0.01 Lysylphophatidylglycerol + Diphosphate in the cytosol. Lysylphosphatidylglycerol synthesis, encoded by BG12900.
- 0.01 CDPdiacylglycerol B subtilis + L-Serine -> CMP + H+ + 0.01 Phosphatidylserine B subtilis in the cytosol. CDPdiacylglycerol serine O phosphatidyltransferase, encoded by pssA [BSU02270].
- 0.01 Phosphatidylserine B subtilis -> CO2 + 0.01 Phosphatidylethanolamine B subtilis in the cytosol. Phosphatidylserine decarboxylase, encoded by psd [BSU02290].
- 0.07 Iso C170 CoA + 0.17 Anteiso C170 CoA + 0.01 Iso C140 CoA + 0.2 Iso C150 CoA + 0.34 Anteiso C150 CoA + 0.05 Iso C160 CoA + Glycerol 3-phosphate + 0.1 Palmitoyl-CoA (n-C16:0CoA) + 0.03 Stearyl CoA n C180CoA + 0.03 Tetradecanoyl-CoA (n-C14:0CoA) -> 0.01 1 Acyl sn glycerol 3 phsophate + Coenzyme A in the cytosol. Glycerol 3 phosphate O acyltransferase, no gene assigned.
- ATP + Coenzyme A + Fatty acid (Iso-C15:0) -> AMP + Iso C150 CoA + Diphosphate in the cytosol. Fatty acid  CoA ligase  Iso C150, encoded by yhfT [BSU10360] or ldeI [BSU18250] or lcfA [BSU28560] or lcfB [BSU10270].
- Trans-Dec-2-enoyl-CoA + H+ + Nicotinamide adenine dinucleotide - reduced -> Decanoyl CoA + Nicotinamide adenine dinucleotide in the cytosol. Acyl CoA dehydrogenase  decanoyl CoA (EC 1.3.99.3), encoded by acdA [BSU37170] or mmgC [BSU24150].
- Acetyl-CoA + Decanoyl CoA -> 3-Oxododecanoyl-CoA + Coenzyme A in the cytosol. Acetyl CoA C acyltransferase  decanoyl CoA (EC 2.3.1.16), encoded by fadA [BSU32830].
- H+ + Trans-Hexadec-2-enoyl-CoA + Nicotinamide adenine dinucleotide - reduced -> Nicotinamide adenine dinucleotide + Palmitoyl-CoA (n-C16:0CoA) in the cytosol. Acyl-CoA dehydrogenase (hexadecanoyl-CoA), encoded by mmgC [BSU24150] or acdA [BSU37170].
- ATP + Coenzyme A + Fatty acid (Iso-C17:0) -> AMP + Iso C170 CoA + Diphosphate in the cytosol. Fatty acid  CoA ligase  Iso C170, encoded by yhfT [BSU10360] or ldeI [BSU18250] or lcfB [BSU10270] or lcfA [BSU28560].
- ATP + Coenzyme A + Fatty acid (Anteiso-C17:0) -> AMP + Anteiso C170 CoA + Diphosphate in the cytosol. Fatty acid  CoA ligase  anteiso C170, encoded by lcfA [BSU28560] or lcfB [BSU10270] or yhfT [BSU10360] or ldeI [BSU18250].
- ATP + Coenzyme A + Fatty acid (Anteiso-C15:0) -> AMP + Anteiso C150 CoA + Diphosphate in the cytosol. Fatty acid  CoA ligase  anteiso C150, encoded by lcfA [BSU28560] or ldeI [BSU18250] or yhfT [BSU10360] or lcfB [BSU10270].
- ATP + Coenzyme A + Fatty acid (iso-C16:0) -> AMP + Iso C160 CoA + Diphosphate in the cytosol. Fatty acid  CoA ligase  Iso C160, encoded by lcfB [BSU10270] or yhfT [BSU10360] or ldeI [BSU18250] or lcfA [BSU28560].

Genes: fadA, plsC, pgsA, pssA, clsB, clsC, clsA, fadN, mmgB, ldeF, fadB, BG12900, psd, ugtP, ldeI, yhfT, lcfA, lcfB, acdA, mmgC, cdsA